AA6 (Toepfer-Lab/C7-maize-syncom), a genome-scale metabolic model of an organism or community that the file does not name: subsystems with one or two reactions
The model file names no subsystems; reactions are grouped by the subsystem or pathway that their identifiers have in BiGG, VMH, KEGG or MetaCyc, so a group may be only a fragment of its pathway.

Benzoate degradation
1. 3-oxoadipyl-CoA thiolase, EC 2.3.1.16, 2.3.1.174
   CoA + 3-Oxoadipyl-CoA → Acetyl-CoA + Succinyl-CoA  (cytosol)
   Genes: WP_079217203.1
2. 4 carboxymuconolactone decarboxylase, EC 4.1.1.44
   4-Carboxymuconolactone + H+ → 5-Oxo-4,5-dihydrofuran-2-acetate + CO2  (cytosol)
   Genes: WP_237772508.1

Urea cycle and metabolism of amino groups
1. 4-Aminobutyraldehyde:NAD+ oxidoreductase, EC 1.2.1.3
   4-Aminobutanal + H2O + NADP+ ⇌ 4-Aminobutanoate + 2 H+ + NADPH  (cytosol)
   Genes: WP_079215377.1 or WP_079218783.1

Energy Production and Conversion
1. Salicin 6-phosphate glucohydrolase
   H2O + Salicin 6-phosphate ⇌ Beta D glucose 6 phosphate + 2-(Hydroxymethyl)phenol  (cytosol)

Pentose and glucuronate interconversions
1. D-arabinitol transport in via proton symporter
   D-Arabitol [extracellular space] + H+ [extracellular space] → D-Arabitol [cytosol] + H+ [cytosol]
2. D-arabitol dehydrogenase, EC 1.1.1.11
   D-Arabitol + NAD+ ⇌ H+ + NADH + D-Xylulose  (cytosol)
   Genes: WP_079217003.1

Amino acid metabolism: Valine, Leucine and Isoleucine biosynthesis
1. Acetolactate synthase (step 2)
   2-(alpha-Hydroxyethyl)thiamine diphosphate + Pyruvate → (S)-2-Acetolactate + Thiamine diphosphate  (cytosol)
   Genes: WP_079214365.1 or WP_079214366.1 or WP_079215793.1

Lipids
1. Acyl-CoA dehydrogenase (hexadecanoyl-CoA)
   NAD+ + Palmitoyl-CoA (n-C16:0CoA) ⇌ H+ + Trans-Hexadec-2-enoyl-CoA + NADH  (cytosol)
   Genes: WP_079214558.1 or WP_079218538.1
2. B-ketoacyl synthetase (n-C14:0), EC 2.3.1.41
   Acetyl-CoA + 17 H+ + 6 Malonyl CoA + 12 NADPH → 6 CO2 + 7 CoA + 5 H2O + 12 NADP+ + Tetradecanoate (n-C14:0)  (cytosol)
   Genes: WP_079214461.1

Vitamins & Cofactor Biosynthesis
1. [acyl-carrier-protein] phosphodiesterase, EC 3.1.4.14
   Acyl carrier protein + H2O → Apoprotein + 2 H+ + Pantetheine 4'-phosphate  (cytosol)
   Genes: WP_079215174.1 or WP_079215464.1
2. MNXR85327, EC 3.5.1.90
   Adenosyl cobinamide + H2O ⇌ Adenosyl-cobyric acid + 1-Aminopropan-2-ol  (cytosol)

Alternate Carbon, Butanediol Metabolism
1. Acetoin dehydrogenase
   R Acetoin + CoA + NAD+ → Acetaldehyde + Acetyl-CoA + H+ + NADH  (cytosol)
   Genes: WP_079214352.1 or WP_165774398.1

Purine synthesis
1. Adenosine kinase
   Adenosine + GTP → AMP + GDP + H+  (cytosol)
   Genes: WP_079217058.1
2. Adenosine kinase
   Adenosine + DGTP → AMP + DGDP + H+  (cytosol)
   Genes: WP_079217058.1

Selenoamino acid metabolism
1. Selenate adenylyltransferase, EC 2.7.7.4
   ATP + H+ + Selenate → Adenylylselenate + Diphosphate  (cytosol)
   Genes: WP_079215563.1
2. Adenylyl-selenate kinase, EC 2.7.1.25
   Adenylylselenate + ATP → 3'-Phosphoadenylylselenate + ADP + H+  (cytosol)
   Genes: WP_079215563.1

Phosphonate and phosphinate metabolism
1. 2 aminoethylphosphonate pyruvate transaminase
   Pyruvate + 2-Aminoethylphosphonate ⇌ L-Alanine + Phosphonoacetaldehyde  (cytosol)
2. Phosphonoacetaldehyde hydrolase
   H2O + Phosphonoacetaldehyde → Acetaldehyde + Phosphate  (cytosol)
   Genes: WP_079214741.1

Coenzymes and prosthetic groups
1. 4 amino 5 hydroxymethyl 2 methylpyrimidine synthetase
   5-amino-1-(5-phospho-D-ribosyl)imidazole + H2O → 4-Amino-5-hydroxymethyl-2-methylpyrimidine + Glycolaldehyde + 0.5 O2 + Phosphate  (cytosol)
   Genes: WP_079219023.1

Purine metabolism (De novo)
1. Phosphoribosylaminoimidazole carboxylase  ATP dependent
   5-amino-1-(5-phospho-D-ribosyl)imidazole + ATP + CO2 + H2O → 5-amino-1-(5-phospho-D-ribosyl)imidazole-4-carboxylate + ADP + 2 H+ + Phosphate  (cytosol)
   Genes: WP_079216743.1 or (WP_079216742.1 and WP_079216743.1)
2. Phosphoribosylamine---glycine ligase, EC 6.3.4.13
   ATP + Glycine + 5-Phospho-beta-D-ribosylamine ⇌ ADP + N1-(5-Phospho-D-ribosyl)glycinamide + H+ + Phosphate  (cytosol)
   Genes: WP_079218614.1

TCA cycle
1. Pyruvate dehydrogenase (dihydrolipoamide dehydrogenase) reversible, EC 1.8.1.4
   Dihydrolipoamide + NAD+ → H+ + Lipoamide + NADH  (cytosol)
   Genes: WP_079214486.1
2. Oxoglutarate dehydrogenase (lipoamide), EC 1.2.4.2
   2-Oxoglutarate + H+ + Lipoamide ⇌ CO2 + S Succinyldihydrolipoamide  (cytosol)
   Genes: WP_079214484.1

Stickland Reaction
1. D-alanine transaminase, EC 2.6.1.21
   2-Oxoglutarate + D-Alanine ⇌ D-Glutamate + Pyruvate  (cytosol)
   Genes: WP_079217009.1 or WP_079217441.1
2. OIVD2E
   (S)-3-Methyl-2-oxopentanoate + CoA + 4 H+ + NAD+ → CO2 + 2-methylbutanoyl-CoA + NADH  (cytosol)

Ubiquinone Biosynthesis
1. S-adenosylmethione:2-demthylmenaquinone methyltransferase (menaquinone 8)
   2-Demethylmenaquinone 8 + S-Adenosyl-L-methionine + H+ → S-Adenosyl-L-homocysteine + Menaquinol 8  (cytosol)
   Genes: WP_079218239.1

beta-Alanine metabolism
1. Nalpha-(beta-alanyl)-L-histidine hydrolase IR
   L-Carnosine + H2O → Beta-Alanine + L-Histidine  (cytosol)
   Genes: WP_079215443.1 or WP_079215633.1
2. B alanine pyruvate aminotransferase, EC 2.6.1.18
   Beta-Alanine + Pyruvate ⇌ L-Alanine + Malonate semialdehyde  (cytosol)
   Genes: WP_079219265.1

Cofactor and Prosthetic Group Biosynthesis, Pantothenate and CoA Biosynthesis
1. ATP:pantetheine-4'-phosphate adenylyltransferase, EC 2.7.7.3
   ATP + H+ + Pantetheine 4'-phosphate → Dephospho-CoA + Diphosphate  (cytosol)
   Genes: WP_079218081.1

Alanine, aspartate and glutamate metabolism
1. Aspartate 4-decarboxylase, EC 4.1.1.12
   L-Aspartate + H+ → L-Alanine + CO2  (cytosol)
   Genes: WP_079216872.1
2. Serine-pyruvate aminotransferase, EC 2.6.1.51
   Pyruvate + L-Serine → L-Alanine + Hydroxypyruvate  (cytosol)
   Genes: WP_079216896.1

Aromatic Compound degradation
1. Benzoylsuccinyl-CoA thiolase
   CoA + 4 H+ + O-Succinylbenzoyl-CoA ⇌ Benzoyl-CoA + Succinyl-CoA  (cytosol)
2. Succinyl:benzoate CoA transferase
   Benzoate + 4 H+ + Succinyl-CoA ⇌ Benzoyl-CoA + Succinate  (cytosol)

ROS Detoxification
1. Catalase, EC 1.11.1.21, 1.11.1.6
   2 Hydrogen peroxide → 2 H2O + O2  (cytosol)
   Genes: WP_079216053.1 or WP_079219278.1
2. Superoxide dismutase, EC 1.15.1.1
   2 H+ + 2 Superoxide anion → Hydrogen peroxide + O2  (cytosol)
   Genes: WP_079216213.1 or WP_079217726.1

Aromatic Compounds Degradation, Toluene Pathway
1. Catechol 2 3 dioxygenase, EC 1.13.11.2
   Catechol + O2 → 2-Hydroxymuconate semialdehyde  (cytosol)
2. 2 hydroxymuconic semi aldehyde, EC 3.7.1.9
   2-Hydroxymuconate semialdehyde + H2O → Formate + 2 H+ + 2-Oxopent-4-enoate  (cytosol)

Cellulose Metabolism
1. Cellobiose phosphorylase, EC 2.4.1.20
   Cellobiose + Phosphate ⇌ D-Glucose 1-phosphate + D-Glucose  (cytosol)
   Genes: WP_079217757.1

Carbon metabolism
1. MNXR26399
   Carbon monoxide + 2 Oxidized ferredoxin + H2O ⇌ CO2 + 2 Reduced ferredoxin + 2 H+  (cytosol)

Alternate Carbon and Nitrogen source, Ectoine Metabolism
1. DABA aminotransferase
   L-2,4-Diaminobutanoate + 2-Oxoglutarate + H+ ⇌ L-Aspartate 4-semialdehyde + L-Glutamate  (cytosol)
   Genes: WP_079216566.1

Fatty acid biosynthesis
1. PE160 desaturase  pe C160  pe C161d9
   2 H+ + 2 NADPH + 2 O2 + Phosphatidylethanolamine (dihexadecanoyl, n-C16:0) → 4 H2O + 2 NADP+ + Phosphatidylethanolamine (dihexadec-9enoyl, n-C16:1)  (cytosol)
   Genes: WP_079216181.1
2. PG160 desaturase  pg C160  pg C161d9
   2 H+ + 2 NADPH + 2 O2 + Phosphatidylglycerol (dihexadecanoyl, n-C16:0) → 4 H2O + 2 NADP+ + Phosphatidylglycerol (dihexadec-9-enoyl, n-C16:1)  (cytosol)
   Genes: WP_079216181.1

Folate biosynthesis
1. Dihydroneopterin aldolase
   Dihydroneopterin → 2 Amino 4 hydroxy 6 hydroxymethyl 7 8 dihydropteridine + Glycolaldehyde  (cytosol)
   Genes: WP_079217869.1
2. Dihydropteroate synthase
   2 Amino 4 hydroxy 6 hydroxymethyl 7 8 dihydropteridine + 4-Aminobenzoate → Dihydropteroate + H2O  (cytosol)
   Genes: WP_079215859.1

NAD Metabolism
1. Deamino-NAD+ nucleotidohydrolase, EC 3.6.1.22, 3.6.1.9
   Deamino-NAD+ + H2O → AMP + 2 H+ + Nicotinate D-ribonucleotide  (cytosol)
   Genes: WP_079214211.1
2. Nicotinate-mononucleotide adenylyltransferase, EC 6.3.5.1
   ATP + Deamino-NAD+ + L-Glutamine + H2O → AMP + L-Glutamate + H+ + NAD+ + Diphosphate  (cytosol)
   Genes: WP_079215380.1

Methane metabolism
1. Formate dehydrogenase, EC 1.2.1.2
   Formate + NAD+ → CO2 + NADH  (cytosol)
   Genes: WP_079214324.1 or WP_079218841.1 or (WP_079218278.1 and WP_079218841.1) or (WP_079218838.1 and WP_079218839.1 and WP_079218840.1 and WP_079218842.1)

Photosynthesis
1. Ferredoxin---NADP+ reductase, EC 1.18.1.2
   2 Reduced ferredoxin + H+ + NADP+ ⇌ 2 Oxidized ferredoxin + NADPH  (cytosol)
   Genes: WP_420809738.1

PEP-dependent transporter
1. FUCpts
   L-fuculose [extracellular space] + Phosphoenolpyruvate [cytosol] → L-Fuculose 1-phosphate [cytosol] + Pyruvate [cytosol]
2. D-sorbitol transport via PEP:Pyr PTS
   Phosphoenolpyruvate [cytosol] + D-Sorbitol [extracellular space] → Pyruvate [cytosol] + D-Sorbitol 6-phosphate [cytosol]
   Genes: WP_079217296.1 and WP_079217297.1

Lysine degradation
1. GCDH
   Glutaryl-CoA mitochondria ⇌ Crotonoyl-CoA + H+ + CO2  (cytosol)
2. OGDE1
   2 Oxoadipate + Lipoamide + H+ → S-Glutaryldihydrolipoamide + CO2  (cytosol)
   Genes: WP_079214484.1

Vitamin B12 and protoheme metabolism
1. GDOCBIK
   Adenosyl cobinamide + GTP ⇌ Adenosyl cobinamide phosphate + GDP + H+  (cytosol)
   Genes: WP_079214722.1

Membrane Metabolism
1. GGLUCT2
   5 L Glutamyl L alanine → 5-Oxoproline + L-Alanine  (cytosol)

Putative Transporters
1. D-glucarate transport via proton symport, reversible
   D-Glucarate [extracellular space] + H+ [extracellular space] → D-Glucarate [cytosol] + H+ [cytosol]
   Genes: WP_079215613.1

Amino acid metabolism: Alanine, Aspartate and Glutamate metabolism
1. Glutamate synthase (ferredoxin)
   2-Oxoglutarate + 2 Reduced ferredoxin + L-Glutamine + 2 H+ → 2 Oxidized ferredoxin + 2 L-Glutamate  (cytosol)
   Genes: WP_079218560.1

Calvin cycle/Pentose phosphate pathway
1. Glyoxalase I; Ni-dependent, EC 4.4.1.5
   (R)-S-Lactoylglutathione ⇌ Reduced glutathione + Methylglyoxal  (cytosol)

Amino acids and related molecules
1. 3 hydroxyisobutyrate dehydrogenase
   3-Hydroxy-2-methylpropanoate + NAD+ → 2-Methyl-3-oxopropanoate + H+ + NADH  (cytosol)
   Genes: WP_237772555.1
2. Histidinol phosphate transaminase, EC 2.6.1.9
   L-Glutamate + 3-(Imidazol-4-yl)-2-oxopropyl phosphate ⇌ 2-Oxoglutarate + L-Histidinol phosphate  (cytosol)
   Genes: WP_079218480.1

Terpenoid backbone biosynthesis
1. Hydroxymethylglutaryl-CoA lyase, EC 4.1.3.4
   Hydroxymethylglutaryl CoA → Acetoacetate + Acetyl-CoA  (cytosol)
   Genes: WP_079217550.1
2. 2C-methyl-D-erythritol 2,4 cyclodiphosphate dehydratase
   2-C-methyl-D-erythritol 2,4-cyclodiphosphate + NADPH → 1-hydroxy-2-methyl-2-(E)-butenyl 4-diphosphate + H2O + NADP+  (cytosol)
   Genes: WP_079214499.1

Sulfite metabolism
1. 3-Mercaptopyruvate:Cyanide Sulfurtransferase
   Mercaptopyruvate + Sulfite → Pyruvate + Thiosulfate  (cytosol)
   Genes: WP_079218439.1

Energy Metabolism
1. Hydrogenase (menaquinone8: 2 protons)
   Hydrogen [cytosol] + 2 H+ [cytosol] + Menaquinone 8 [cytosol] → 2 H+ [extracellular space] + Menaquinol 8 [cytosol]
   Genes: WP_079215696.1

Citrate cycle (TCA cycle)
1. Isocitrate dehydrogenase (NAD), EC 1.1.1.286, 1.1.1.41
   Isocitrate + NAD+ ⇌ 2-Oxoglutarate + CO2 + NADH  (cytosol)
   Genes: WP_079215927.1

Fatty acid elongation
1. B-ketoacyl synthetase (palmitate, n-C16:0), EC 2.3.1.41, 2.3.1.85
   Acetyl-CoA + 20 H+ + 7 Malonyl CoA + 14 NADPH → 7 CO2 + 8 CoA + 6 H2O + Hexadecanoate (n-C16:0) + 14 NADP+  (cytosol)
   Genes: WP_079214461.1

Secondary transporters
1. MALt3r
   H+ [extracellular space] + L-Malate [cytosol] → H+ [cytosol] + L-Malate [extracellular space]
   Genes: WP_079217451.1

Alternate Carbon
1. Manose epimerase
   D-Mannose ⇌ D-Glucose  (cytosol)
   Genes: WP_079216681.1

Cysteine and methionine metabolism
1. METRR
   L-Methionine ⇌ D-Methionine  (cytosol)
   Genes: WP_079217802.1

Inositol phosphate metabolism
1. Myo Inositol 1 phosphate synthase, EC 5.5.1.4
   D-Glucose 6-phosphate → 1D-myo-Inositol 1-phosphate  (cytosol)
   Genes: WP_079219175.1

Inositol Metabolism
1. Methylmalonate-semialdehyde dehydrogenase (malonic semialdehyde), EC 1.2.1.18, 1.2.1.27
   CoA + Malonate semialdehyde + NAD+ → Acetyl-CoA + CO2 + NADH  (cytosol)
   Genes: WP_079215519.1 or WP_079217412.1 or WP_079217592.1

Channel-type facilitator
1. Nitrite transport, extracellular
   Nitrite [cytosol] ⇌ Nitrite [extracellular space]
   Genes: WP_079214543.1 or WP_079215740.1 or WP_079215925.1 or WP_079218213.1
2. Cation Diffusion Facilitator (Cdf) Tcdb:2.A.4.2.3
   Zinc [extracellular space] → Zinc [cytosol]
   Genes: WP_079214545.1 or WP_079216914.1 or WP_079218235.1

Other
1. Ammomnium proton dissociation
   H+ + Ammonia ⇌ Ammonium  (cytosol)
   Genes: none (spontaneous)

NO3 transport
1. Nitrate transport, extracellular
   Nitrate [extracellular space] ⇌ Nitrate [cytosol]
   Genes: WP_079214543.1 or WP_079215740.1 or WP_079215925.1

Biomass and maintenance functions
1. Nucleoside-triphosphatase (ATP), EC 3.6.1.15, 3.6.1.3, 3.6.1.5, 3.6.1.8, 3.6.3.1, 3.6.3.10, 3.6.3.11, 3.6.3.12, 3.6.3.14, 3.6.3.15, 3.6.3.16, 3.6.3.17, 3.6.3.18, 3.6.3.19, 3.6.3.2, 3.6.3.20, 3.6.3.21, 3.6.3.22, 3.6.3.23, 3.6.3.24, 3.6.3.25, 3.6.3.26, 3.6.3.27, 3.6.3.28, 3.6.3.29, 3.6.3.3, 3.6.3.30, 3.6.3.31, 3.6.3.32, 3.6.3.33, 3.6.3.34, 3.6.3.35, 3.6.3.36, 3.6.3.37, 3.6.3.38, 3.6.3.39, 3.6.3.4, 3.6.3.40, 3.6.3.41, 3.6.3.42, 3.6.3.43, 3.6.3.44, 3.6.3.46, 3.6.3.47, 3.6.3.48, 3.6.3.49, 3.6.3.5, 3.6.3.50, 3.6.3.51, 3.6.3.52, 3.6.3.53, 3.6.3.54, 3.6.3.6, 3.6.3.7, 3.6.3.8, 3.6.3.9, 3.6.4.1, 3.6.4.10, 3.6.4.11, 3.6.4.12, 3.6.4.13, 3.6.4.2, 3.6.4.3, 3.6.4.4, 3.6.4.5, 3.6.4.6, 3.6.4.7, 3.6.4.8, 3.6.4.9
   ATP + H2O → ADP + H+ + Phosphate  (cytosol)
   Genes: WP_079215811.1 or WP_079216814.1
2. ATP maintenance requirement, EC 3.6.1.15, 3.6.1.3, 3.6.1.5
   ATP + H2O → ADP + H+ + Phosphate  (cytosol)

Membrane bioenergetics
1. Nitrate reductase
   2 H+ [cytosol] + Menaquinol 7 [cytosol] + Nitrate [cytosol] → H2O [cytosol] + 2 H+ [extracellular space] + Menaquinone 7 [cytosol] + Nitrite [cytosol]
   Genes: WP_079214540.1

D-Arginine and D-ornithine metabolism
1. ORNR
   Ornithine → D-Ornithine  (cytosol)
   Genes: WP_079217802.1

ORN transport
1. Ornithine transport via ABC system, EC 3.6.3.21
   ATP [cytosol] + H2O [cytosol] + Ornithine [extracellular space] → ADP [cytosol] + H+ [cytosol] + Ornithine [cytosol] + Phosphate [cytosol]
   Genes: WP_079217996.1

Phosphonate and phosphate metabolism
1. PPPM
   3 H+ + Phosphoenolpyruvate ⇌ 3-Phosphonopyruvate  (cytosol)
2. P3PCL
   3-Phosphonopyruvate ⇌ Phosphonoacetaldehyde + CO2 + 2 H+  (cytosol)

aminophosphonate metabolism
1. Phosphonoacetaldehyde hydrolase, EC 3.11.1.1
   Phosphonoacetaldehyde + H2O → Acetaldehyde + Phosphate  (cytosol)
   Genes: WP_079214741.1

Porphyrin and chlorophyll metabolism
1. PC2DHG
   Dihydrosirohydrochlorin + NADP+ → NADPH + Sirohydrochlorin + H+  (cytosol)
   Genes: WP_079215564.1

Gluconeogenesis
1. Pyruvate dehydrogenase (lipoamide), EC 1.2.4.1
   H+ + Lipoamide + Pyruvate → S-Acetyldihydrolipoamide + CO2  (cytosol)
   Genes: WP_079215793.1

Glyoxylate Biosynthesis
1. PHCHGS
   L 1 Pyrroline 3 hydroxy 5 carboxylate + H2O + H+ ⇌ L 4 Hydroxyglutamate semialdehyde  (cytosol)

Phenylalanine metabolism
1. D Amino acid dehydrogenase  phe D
   FAD + H2O + D-phenylalanine → FADH2 + Ammonium + Phenylpyruvate  (cytosol)
   Genes: WP_079214322.1 or WP_079215893.1 or WP_122984542.1
2. Phenylpyruvate:oxygen oxidoreductase (hydroxylating,decarboxylating), EC 1.13.11.27
   O2 + Phenylpyruvate → 2-Hydroxyphenylacetate + CO2  (cytosol)
   Genes: WP_079214317.1 or WP_079218026.1

Aromatic Compounds Degradation, Homogentisate pathway
1. L Phenylalanine tetrahydrobiopterinoxygen oxidoreductase  Tetrahydromonapterin
   O2 + L-Phenylalanine + Tetrahydromonapterin → Dihydromonapterin + H2O + L-Tyrosine  (cytosol)
   Genes: WP_079215810.1 and WP_079217969.1

Inorganic polyphosphates metabolism
1. Polyphosphate utilization  GDP dependent
   47 GDP + Polyphosphate 50 → 47 GTP + Inorganic triphosphate  (cytosol)
   Genes: WP_079216022.1
2. Polyphosphate kinase  PolyP synthesis
   47 ATP + Inorganic triphosphate ⇌ 47 ADP + Polyphosphate 50  (cytosol)
   Genes: WP_079216022.1

Translation
1. Pseudouridylate synthase
   Alpha-D-Ribose 5-phosphate + Uracil → H2O + Pseudouridine 5 phosphate  (cytosol)
   Genes: WP_079214454.1 or WP_079214681.1

Vitamin B6 metabolism
1. Pyridoxine oxidase, EC 1.1.3.12, 1.4.3.5
   O2 + Pyridoxine → Hydrogen peroxide + Pyridoxal  (cytosol)
   Genes: WP_079216737.1
2. Pyridoxine:NADP+ 4-oxidoreductase, EC 1.1.1.65
   H+ + NADPH + Pyridoxal → NADP+ + Pyridoxine  (cytosol)

Oxidoreduction of electron transfer metabolites
1. Succinyl-coA reductase (NADPH), EC 1.2.1.76
   H+ + NADPH + Succinyl-CoA ⇌ CoA + NADP+ + Succinic semialdehyde  (cytosol)
   Genes: WP_079217894.1

Aminosugar metabolism
1. UDP-N-acetyl-D-glucosamine 2-epimerase (Hydrolysis), EC 3.2.1.183, 5.1.3.14, 5.1.3.7
   H2O + UDP-N-acetyl-D-glucosamine ⇌ N-Acetyl-D-mannosamine + H+ + UDP  (cytosol)
2. UDP-N-acetylglucosamine 4-epimerase, EC 5.1.3.2, 5.1.3.7
   UDP-N-acetyl-D-glucosamine ⇌ UDP-N-acetyl-D-galactosamine  (cytosol)
   Genes: WP_079217866.1

UREA CYCLE
1. Urease, EC 3.5.1.5
   H2O + 2 H+ + Urea → CO2 + 2 Ammonium  (cytosol)
   Genes: WP_079217509.1 or (WP_079217512.1 and WP_079217513.1 and WP_079217514.1) or (WP_079217508.1 and WP_079217509.1 and WP_079217510.1 and WP_079217511.1 and WP_079217512.1 and WP_079217513.1 and WP_079217514.1 and WP_079217515.1)